Ubiquinone and other terpenoid-quinone biosynthesis in Escherichia coli 93 0056
Subsystem of AGORA2 Escherichia coli 93 0056, a genome-scale metabolic model of Escherichia coli 93 0056, version 2.01. It holds 28 reactions and 18 genes.

1. oxidoreductase (2OMMBOX), EC 1.14.13.-
   2-Octaprenyl-3-methyl-6-methoxy-1,4-benzoquinone + NADPH + O2 → H2O + NADP+ + 2-Octaprenyl-3-methyl-5-hydroxy-6-methoxy-1,4-benzoquinone  (cytosol)
   Genes: 1005404.3.921_16.peg

2. 3-demethylubiquinone-9 3-o-methyltransferase (DMQMT2), EC 2.1.1.64
   S-Adenosyl-L-methionine + 2-Octaprenyl-3-methyl-5-hydroxy-6-methoxy-1,4-benzoquinone ⇌ S-Adenosyl-L-homocysteine + Ubiquinone-8  (cytosol)
   Genes: 1005404.3.3036_11.peg or 1005404.3.3036_11.peg

3. S-adenosylmethione,2-demthylmenaquinone methyltransferase (menaquinone 7) (AMMQT72)
   S-Adenosyl-L-homocysteine + Menaquinol 7 + NADP+ → 2-Demethylmenaquinone 7 + S-Adenosyl-L-methionine + NADPH  (cytosol)

4. 1,4-dihydroxy-2-naphthoate polyprenyltransferase (DHNAOT7), EC 2.5.1.74
   2-Demethylmenaquinone 7 + CO2 + NADH + Diphosphate → 1,4-Dihydroxy-2-naphthoate + all-trans-Heptaprenyl diphosphate + NAD+  (cytosol)

5. 1,4-dihydroxy-2-naphthoate octaprenyltransferase (EC 2.5.1.74) (DHNAOPT)
   1,4-Dihydroxy-2-naphthoate + Phytyl diphosphate ⇌ CO2 + Demethylphylloquinone + H+ + Diphosphate  (cytosol)
   Genes: WP_001308187.1

6. 1,4-dihydroxy-2-naphthoate octaprenyltransferase (DHNAOT)
   1,4-Dihydroxy-2-naphthoate + all-trans-Octaprenyl diphosphate → 2-Demethylmenaquinone 8 + CO2 + H+ + Diphosphate  (cytosol)
   Genes: 1005404.3.4879.peg

7. S-adenosylmethione:2-demthylmenaquinone methyltransferase (menaquinone 8) (AMMQT8r)
   2-Demethylmenaquinone 8 + S-Adenosyl-L-methionine ⇌ S-Adenosyl-L-homocysteine + H+ + Menaquinone 8  (cytosol)
   Genes: 1005404.3.4774.peg

8. 1,4-dihydroxy-2-naphthoate octaprenyltransferase (DHNAOT4), EC 2.5.1.74
   1,4-Dihydroxy-2-naphthoate + H+ + all-trans-Octaprenyl diphosphate → 2-Demethylmenaquinol 8 + CO2 + Diphosphate  (cytosol)
   Genes: WP_001308187.1

9. S-adenosylmethione:2-demthylmenaquinole methyltransferase (menaquinone 8) (AMMQLT8), EC 2.1.1.163
   2-Demethylmenaquinol 8 + S-Adenosyl-L-methionine → S-Adenosyl-L-homocysteine + H+ + Menaquinol 8  (cytosol)

10. 3-Dimethylubiquinonol 3-methyltransferase (DMQMT), EC 2.1.1.64
   2-Octaprenyl-3-methyl-5-hydroxy-6-methoxy-1,4-benzoquinol + S-Adenosyl-L-methionine → S-Adenosyl-L-homocysteine + H+ + Ubiquinol-8  (cytosol)

11. 2-octaprenyl-6-hydroxyphenol methylase (OHPHM), EC 2.1.1.222, 2.1.1.64
   2-Octaprenyl-6-hydroxyphenol + S-Adenosyl-L-methionine → 2-Octaprenyl-6-methoxyphenol + S-Adenosyl-L-homocysteine + H+  (cytosol)
   Genes: 1005404.3.3036_11.peg or 1005404.3.3036_11.peg

12. 2-octaprenyl-6-methoxyphenol hydroxylase (2OMPHH), EC 1.14.13.-
   2-Octaprenyl-6-methoxyphenol + O2 → 2-Octaprenyl-6-methoxy-1,4-benzoquinone + H2O  (cytosol)
   Genes: 1005404.3.3745.peg

13. 2-octaprenyl-6-methoxyphenol hydroxylase (anaerobic) (OMPHHX3), EC 1.14.13.-
   2-Octaprenyl-6-methoxyphenol + 2 ATP + 3 H2O + NAD+ → 2-Octaprenyl-6-methoxy-1,4-benzoquinol + 2 ADP + 3 H+ + NADH + 2 phosphate  (cytosol)

14. 2-Octaprenyl-6-methoxy-benzoquinol methylase (OMBZLM), EC 2.1.1.201
   2-Octaprenyl-6-methoxy-1,4-benzoquinol + S-Adenosyl-L-methionine → 2-Octaprenyl-3-methyl-6-methoxy- 1,4-benzoquinol + S-Adenosyl-L-homocysteine + H+  (cytosol)

15. 2-Octaprenyl-3-methyl-6-methoxy-1,4-benzoquinol hydroxylase (anaerobic) (OMMBLHX3), EC 1.14.13.-
   2-Octaprenyl-3-methyl-6-methoxy- 1,4-benzoquinol + 2 ATP + 3 H2O + NAD+ → 2-Octaprenyl-3-methyl-5-hydroxy-6-methoxy-1,4-benzoquinol + 2 ADP + 3 H+ + NADH + 2 phosphate  (cytosol)

16. Chorismate pyruvate lyase (CHRPL), EC 4.1.3.40
   chorismate → 4-hydroxybenzoate + Pyruvate  (cytosol)
   Genes: 1005404.3.4994_1.peg

17. Hydroxybenzoate octaprenyltransferase (HBZOPT), EC 2.5.1.39
   4-hydroxybenzoate + all-trans-Octaprenyl diphosphate → 3-Octaprenyl-4-hydroxybenzoate + Diphosphate  (cytosol)
   Genes: 1005404.3.4995_4.peg

18. Octaprenyl-hydroxybenzoate decarboxylase (OPHBDC), EC 4.1.1.-
   3-Octaprenyl-4-hydroxybenzoate + H+ → 2-Octaprenylphenol + CO2  (cytosol)
   Genes: 1005404.3.4782_6.peg

19. 2-Octaprenylphenol hydroxylase (anaerobic) (OPHHX3)
   2-Octaprenylphenol + 2 ATP + 3 H2O + NAD+ → 2-Octaprenyl-6-hydroxyphenol + 2 ADP + 3 H+ + NADH + 2 phosphate  (cytosol)

20. 2 succinyl 6 hydroxy 2 4 cyclohexadiene 1 carboxylate synthase (2S6HCC), EC 4.2.99.20, 2.2.1.9
   2-Oxoglutarate + H+ + Isochorismate ⇌ 2-Succinyl-6-hydroxy-2,4-cyclohexadiene-1-carboxylate + CO2 + Pyruvate  (cytosol)

21. O-succinylbenzoate-CoA synthase (SUCBZS), EC 4.2.1.-
   2-Succinyl-6-hydroxy-2,4-cyclohexadiene-1-carboxylate → H2O + o-Succinylbenzoate  (cytosol)
   Genes: 1005404.3.3070.peg

22. o-succinylbenzoate-CoA ligase (SUCBZL), EC 6.2.1.26
   ATP + CoA + o-Succinylbenzoate → AMP + Diphosphate + O-Succinylbenzoyl-CoA  (cytosol)
   Genes: 1005404.3.3069.peg

23. 1,4-dihydroxy-2-naphthoyl-CoA synthase (DHNAS)
   H+ + O-Succinylbenzoyl-CoA → 1,4-Dihydroxy-2-naphthoyl-CoA + H2O  (cytosol)
   Genes: EC930056_RS10250

24. 1,4-dihydroxy-2-naphthoyl-CoA hydrolase (NCOAH)
   1,4-Dihydroxy-2-naphthoyl-CoA + H2O → CoA + 1,4-Dihydroxy-2-naphthoate + H+  (cytosol)
   Genes: 1005404.3.2367.peg

25. naphthoate synthase (NPHS), EC 4.1.3.36
   O-Succinylbenzoyl-CoA → CoA + 1,4-Dihydroxy-2-naphthoate  (cytosol)
   Genes: 1005404.3.3071.peg

26. isochorismate synthase (ICHORS), EC 5.4.99.6
   chorismate ⇌ Isochorismate  (cytosol)
   Genes: 1005404.3.846.peg or 1005404.3.3074.peg

27. 2-succinyl-5-enolpyruvyl-6-hydroxy-3-cyclohexene-1-carboxylic-acid synthase (SEPHCHS), EC 2.2.1.9
   2-Oxoglutarate + H+ + Isochorismate → 2-Succinyl-5-enolpyruvyl-6-hydroxy-3-cyclohexene-1-carboxylate + CO2  (cytosol)
   Genes: 1005404.3.3073.peg

28. 2-succinyl-6-hydroxy-2,4-cyclohexadiene-1-carboxylate synthase (SHCHCS3), EC 4.2.99.20
   2-Succinyl-5-enolpyruvyl-6-hydroxy-3-cyclohexene-1-carboxylate → 2-Succinyl-6-hydroxy-2,4-cyclohexadiene-1-carboxylate + Pyruvate  (cytosol)
   Genes: 1005404.3.3072.peg